bin_084 (David-Lee86/min-com-choc), a genome-scale metabolic model of an organism or community that the file does not name: subsystems with one or two reactions (part 1 of 2)

1. Adenosine ribohydrolase
   H2O + adenosine → D-ribofuranose + adenine  (cytosol)
2. AMP:pyrophosphate phosphoribosyltransferase
   adenine + 5-phospho-α-D-ribose 1-diphosphate → AMP + diphosphate  (cytosol)
   Genes: bin_084_contig1_684847_685398_-
Subsystem: adenine and adenosine salvage II

1. hydrogen-peroxide:hydrogen-peroxide oxidoreductase
   2 hydrogen peroxide → 2 H2O + dioxygen  (cytosol)
   Genes: (bin_084_contig1_27420_28397_+) or (bin_084_contig1_26929_27471_+)
2. Superoxide:superoxide oxidoreductase
   2 superoxide + 2 H+ → hydrogen peroxide + dioxygen  (cytosol)
Subsystem: superoxide radicals degradation

1. Adenosine:orthophosphate ribosyltransferase
   adenosine + phosphate ⇌ adenine + α-D-ribose-1-phosphate  (cytosol)
   Genes: bin_084_contig1_764773_765057_-
2. AMP:pyrophosphate phosphoribosyltransferase
   adenine + 5-phospho-α-D-ribose 1-diphosphate → AMP + diphosphate  (cytosol)
   Genes: bin_084_contig1_684847_685398_-
Subsystem: adenine and adenosine salvage I

1. L-Phenylalanine,tetrahydrobiopterin:oxygen oxidoreductase
   a 4a-hydroxytetrahydropteridine → a 6,7-dihydropteridine + H2O  (cytosol)
2. 6,7-dihydropteridine reductase
   a 6,7-dihydropteridine + NAD(P)H + H+ → a 5,6,7,8-tetrahydropteridine + NAD(P)+  (cytosol)
   Genes: (bin_084_contig3_537268_538455_+) or (bin_084_contig1_33181_33825_+)
Subsystem: tetrahydropteridine recycling

1. ATP:CMP phosphotransferase
   ATP + CMP ⇌ ADP + CDP  (cytosol)
   Genes: bin_084_contig1_450410_451093_-
2. ATP:nucleoside-diphosphate phosphatransferase
   ATP + CDP → ADP + CTP  (cytosol)
   Genes: bin_084_contig3_493777_494208_-
Subsystem: CMP phosphorylation

1. L-Alanine racemase
   L-alanine ⇌ D-alanine  (cytosol)
   Genes: (bin_084_contig3_215621_215815_-) or (bin_084_contig3_215844_216368_-) or (bin_084_contig3_215284_215598_-)
2. D-alanine dehydrogenase
   an electron-transfer quinone + H2O + D-alanine → an electron-transfer quinol + ammonium + pyruvate  (cytosol)
Subsystem: L-alanine degradation I

1. L-Alanine racemase
   L-alanine ⇌ D-alanine  (cytosol)
   Genes: (bin_084_contig3_215621_215815_-) or (bin_084_contig3_215844_216368_-) or (bin_084_contig3_215284_215598_-)
Subsystem: PWY-8072

1. ATP:inosine 5'-phosphotransferase
   guanosine + ATP → H+ + GMP + ADP  (cytosol)
   Genes: bin_084_contig1_676375_677676_-
Subsystem: guanine and guanosine salvage III

1. UDPglucuronate 4-epimerase
   UDP-α-D-glucuronate → UDP-α-D-galacturonate  (cytosol)
   Genes: bin_084_contig3_191691_192557_-
Subsystem: UDP-alpha-D-galacturonate biosynthesis I (from UDP-D-glucuronate)

1. gamma-L-Glutamyl-L-cysteinyl-glycine:spermidine ligase (ADP-forming)
   spermidine + glutathione + ATP → H+ + glutathionylspermidine + ADP + phosphate  (cytosol)
   Genes: bin_084_contig1_178033_179913_+
Subsystem: glutathionylspermidine biosynthesis

1. (R)-Lactate:NAD+ oxidoreductase
   (R)-lactate + NAD+ ⇌ pyruvate + NADH + H+  (cytosol)
   Genes: bin_084_contig3_122688_123686_+
Subsystem: PWY-8274

1. ATP:D-ribose-5-phosphate pyrophosphotransferase
   D-ribose 5-phosphate + ATP → H+ + 5-phospho-α-D-ribose 1-diphosphate + AMP  (cytosol)
   Genes: bin_084_contig1_153959_154906_+
Subsystem: PRPP biosynthesis

1. Glycerol:NAD+ oxidoreductase
   glycerol + NAD+ → H+ + dihydroxyacetone + NADH  (cytosol)
2. Phosphoenolpyruvate:glycerone phosphotransferase
   phosphoenolpyruvate + dihydroxyacetone → pyruvate + glycerone phosphate  (cytosol)
   Genes: bin_084_contig1_210726_212096_+
Subsystem: glycerol degradation V

1. CDP-diacylglycerol-L-serine O-phosphatidyltransferase
   a CDP-diacylglycerol + L-serine → CMP + a phosphatidylserine + H+  (cytosol)
2. PS decarboxylase
   a phosphatidylserine + H+ → a phosphatidylethanolamine + CO2  (cytosol)
   Genes: bin_084_contig2_150949_151860_-
Subsystem: phosphatidylethanolamine biosynthesis I

1. Acetate:CoA ligase (AMP-forming)
   CoA + acetate + ATP ⇌ acetyl-CoA + diphosphate + AMP  (cytosol)
   Genes: (bin_084_contig2_78693_79265_-) or (bin_084_contig2_79276_80292_-)
Subsystem: acetate conversion to acetyl-CoA

1. Acetate:CoA ligase (AMP-forming)
   CoA + acetate + ATP ⇌ acetyl-CoA + diphosphate + AMP  (cytosol)
   Genes: (bin_084_contig2_78693_79265_-) or (bin_084_contig2_79276_80292_-)
Subsystem: PWY-8328

1. L-Aspartate ammonia-lyase
   L-aspartate ⇌ ammonium + fumarate  (cytosol)
   Genes: bin_084_contig2_138433_139974_-
2. L-Aspartate:2-oxoglutarate aminotransferase
   L-aspartate + 2-oxoglutarate ⇌ oxaloacetate + L-glutamate  (cytosol)
   Genes: (bin_084_contig3_350644_351846_+) or (bin_084_contig1_428138_429328_+)
Subsystem: L-glutamate degradation II

1. queuine tRNA-ribosyltransferase
   queuine + a guanine34 in tRNA → a queuosine34 in tRNA + guanine  (cytosol)
   Genes: bin_084_contig1_742640_743764_-
Subsystem: queuosine biosynthesis II (queuine salvage)

1. 5,10-Methenyltetrahydrofolate 5-hydrolase(decyclizing)
   a 5,10-methenyltetrahydrofolate + H2O ⇌ an N10-formyltetrahydrofolate + H+  (cytosol)
   Genes: bin_084_contig1_660778_661644_+
2. 10-Formyltetrahydrofolate:5'-phosphoribosylglycinamide
   an N10-formyltetrahydrofolate + N1-(5-phospho-β-D-ribosyl)glycinamide → a tetrahydrofolate + N2-formyl-N1-(5-phospho-β-D-ribosyl)glycinamide + H+  (cytosol)
   Genes: (bin_084_contig3_254172_255350_+) or (bin_084_contig3_462747_463184_+)
Subsystem: tetrahydrofolate salvage from 5,10-methenyltetrahydrofolate

1. L-Aspartate:2-oxoglutarate aminotransferase
   L-aspartate + 2-oxoglutarate ⇌ oxaloacetate + L-glutamate  (cytosol)
   Genes: (bin_084_contig3_350644_351846_+) or (bin_084_contig1_428138_429328_+)
Subsystem: L-aspartate degradation I

1. L-Aspartate:2-oxoglutarate aminotransferase
   L-aspartate + 2-oxoglutarate ⇌ oxaloacetate + L-glutamate  (cytosol)
   Genes: (bin_084_contig3_350644_351846_+) or (bin_084_contig1_428138_429328_+)
Subsystem: L-aspartate biosynthesis

1. (S)-2-acetolactate pyruvate-lyase (carboxylating)
   H+ + 2 pyruvate → (S)-2-acetolactate + CO2  (cytosol)
   Genes: (bin_084_contig3_353943_355634_+) or (bin_084_contig1_188929_190470_+) or (bin_084_contig2_334894_335364_+) or (bin_084_contig1_176112_177776_+) or (bin_084_contig2_335364_336614_+) or (bin_084_contig2_336614_337105_+)
2. (2S)-2-hydroxy-2-methyl-3-oxobutanoate carboxy-lyase [(3R)-3-hydroxybutan-2-one-forming]
   H+ + (S)-2-acetolactate → (R)-acetoin + CO2  (cytosol)
   Genes: bin_084_contig1_188113_188895_+
Subsystem: pyruvate fermentation to (R)-acetoin II

1. Formate:NAD+ oxidoreductase
   formate + NAD+ → CO2 + NADH  (cytosol)
   Genes: (bin_084_contig3_147043_147417_+) or (bin_084_contig3_147510_149351_+)
Subsystem: formate oxidation to CO2

1. L-Tyrosine:2-oxoglutarate aminotransferase
   L-tyrosine + 2-oxoglutarate ⇌ 3-(4-hydroxyphenyl)pyruvate + L-glutamate  (cytosol)
   Genes: (bin_084_contig2_17190_17753_+) or (bin_084_contig2_16777_17166_+) or (bin_084_contig2_16550_16780_+) or (bin_084_contig3_350644_351846_+) or (bin_084_contig1_428138_429328_+)
Subsystem: 4-hydroxyphenylpyruvate biosynthesis

1. ATP:NAD+ 2'-phosphotransferase
   NAD+ + ATP → H+ + NADP+ + ADP  (cytosol)
   Genes: bin_084_contig3_568277_568930_+
Subsystem: PWY-8148

1. lipoate-protein ligase
   a [lipoyl-carrier protein]-L-lysine + octanoate + ATP → a [lipoyl-carrier protein] N6-octanoyl-L-lysine + AMP + diphosphate + H+  (cytosol)
   Genes: (bin_084_contig1_630401_630883_+) or (bin_084_contig1_630892_631077_+)
2. LS
   2 S-adenosyl-L-methionine + a [lipoyl-carrier protein] N6-octanoyl-L-lysine + an [Fe-S] cluster scaffold protein carrying a [4Fe-4S]+2 cluster + 6 H+ + 2 a reduced ferredoxin [iron-sulfur] cluster → a [lipoyl-carrier protein]-N6-[(R)-dihydrolipoyl]-L-lysine + 2 5'-deoxyadenosine + 2 L-methionine + an [Fe-S] cluster scaffold protein + 2 S2- + 4 Fe2+ + 2 an oxidized ferredoxin [iron-sulfur] cluster  (cytosol)
   Genes: (bin_084_contig1_631745_632185_+) or (bin_084_contig1_631170_631709_+)
Subsystem: lipoate biosynthesis and incorporation II

1. LipB
   an octanoyl-[acp] + a [lipoyl-carrier protein]-L-lysine → a [lipoyl-carrier protein] N6-octanoyl-L-lysine + a soluble [acyl-carrier protein] + H+  (cytosol)
   Genes: (bin_084_contig1_630401_630883_+) or (bin_084_contig1_630892_631077_+)
2. LS
   2 S-adenosyl-L-methionine + a [lipoyl-carrier protein] N6-octanoyl-L-lysine + an [Fe-S] cluster scaffold protein carrying a [4Fe-4S]+2 cluster + 6 H+ + 2 a reduced ferredoxin [iron-sulfur] cluster → a [lipoyl-carrier protein]-N6-[(R)-dihydrolipoyl]-L-lysine + 2 5'-deoxyadenosine + 2 L-methionine + an [Fe-S] cluster scaffold protein + 2 S2- + 4 Fe2+ + 2 an oxidized ferredoxin [iron-sulfur] cluster  (cytosol)
   Genes: (bin_084_contig1_631745_632185_+) or (bin_084_contig1_631170_631709_+)
Subsystem: lipoate biosynthesis and incorporation I

1. CoA:apo-[acyl-carrier-protein] pantetheinephosphotransferase
   all apo-acyl carrier proteins + CoA → adenosine 3',5'-bisphosphate + all holo-acyl carrier proteins + H+  (cytosol)
   Genes: bin_084_contig3_553729_554109_-
2. [Acyl-carrier-protein] 4'-pantetheine-phosphohydrolase
   all holo-acyl carrier proteins + H2O → 4'-phosphopantetheine + all apo-acyl carrier proteins + H+  (cytosol)
   Genes: bin_084_contig1_745022_745648_+
Subsystem: acyl carrier protein metabolism

1. CoA:apo-[acyl-carrier-protein] pantetheinephosphotransferase
   all apo-acyl carrier proteins + CoA → adenosine 3',5'-bisphosphate + all holo-acyl carrier proteins + H+  (cytosol)
   Genes: bin_084_contig3_553729_554109_-
Subsystem: acyl carrier protein activation

1. ATP:lipoate adenylyltransferase
   H+ + (R)-lipoate + ATP → [(R)-lipoyl]adenylate + diphosphate  (cytosol)
2. ATP:lipoate adenylyltransferase
   [(R)-lipoyl]adenylate + a [lipoyl-carrier protein]-L-lysine → a [lipoyl-carrier protein]-N6-[(R)-lipoyl]-L-lysine + AMP + 2 H+  (cytosol)
Subsystem: lipoate salvage I

1. alpha,alpha-Trehalose-6-phosphate phosphoglucohydrolase
   α,α-trehalose 6-phosphate + H2O → D-glucopyranose 6-phosphate + D-glucopyranose  (cytosol)
   Genes: bin_084_contig1_101091_102710_+
2. ATP:D-glucose 6-phosphotransferase
   D-glucopyranose + ATP → D-glucopyranose 6-phosphate + ADP + H+  (cytosol)
   Genes: (bin_084_contig3_393300_393752_-) or (bin_084_contig1_62614_63051_-) or (bin_084_contig1_606212_606451_+) or (bin_084_contig1_606454_607431_+) or (bin_084_contig1_62183_62548_-) or (bin_084_contig3_393749_394261_-)
Subsystem: trehalose degradation I (low osmolarity)

1. TRANS-RXN-165
   an [HPr protein]-Nπ-phospho-L-histidine [cytosol] + D-Mannose [extracellular] → D-mannopyranose 6-phosphate [cytosol] + an [HPr]-L-histidine [cytosol]
   Genes: (bin_084_contig1_946190_946411_-) or (bin_084_contig1_945449_945574_-) or (bin_084_contig1_945589_946173_-)
2. D-mannose-6-phosphate aldose-ketose-isomerase
   D-mannopyranose 6-phosphate → β-D-fructofuranose 6-phosphate  (cytosol)
   Genes: (bin_084_contig1_947095_947523_-) or (bin_084_contig1_947582_948004_-)
Subsystem: D-mannose degradation I

1. 2.1.1.79-RXN
   S-adenosyl-L-methionine + a [phospholipid] cis-olefinic fatty acid → a [phospholipid] fatty acid containing cyclopropane + S-adenosyl-L-homocysteine + H+  (cytosol)
   Genes: (bin_084_contig1_94600_94767_+) or (bin_084_contig1_94785_95747_+)
Subsystem: cyclopropane fatty acid (CFA) biosynthesis

1. Phosphoenolpyruvate:D-erythrose-4-phosphate
   phosphoenolpyruvate + D-erythrose 4-phosphate + H2O → 3-deoxy-D-arabino-heptulosonate 7-phosphate + phosphate  (cytosol)
   Genes: (bin_084_contig1_553597_554067_-) or (bin_084_contig1_553902_554648_-) or (bin_084_contig1_111965_112642_+)
2. 2-Dehydro-3-deoxy-D-arabino-heptonate 7-phosphate phosphate-lyase
   3-deoxy-D-arabino-heptulosonate 7-phosphate → 3-dehydroquinate + phosphate  (cytosol)
Subsystem: 3-dehydroquinate biosynthesis I

1. 5,10-Methylenetetrahydrofolate:glycine hydroxymethyltransferase
   L-serine + a tetrahydrofolate ⇌ glycine + a 5,10-methylenetetrahydrofolate + H2O  (cytosol)
   Genes: bin_084_contig3_535687_536940_-
Subsystem: glycine biosynthesis I

1. di-trans,poly-cis-Decaprenyl-diphosphate:isopentenyl-diphosphate
   (2E,6E)-farnesyl diphosphate + 8 3-methylbut-3-en-1-yl diphosphate → di-trans,octa-cis-undecaprenyl diphosphate + 8 diphosphate  (cytosol)
   Genes: bin_084_contig2_420451_421203_+
2. Undecaprenyl-diphosphate phosphohydrolase
   di-trans,octa-cis-undecaprenyl diphosphate + H2O → H+ + di-trans,octa-cis-undecaprenyl phosphate + phosphate  (cytosol)
   Genes: (bin_084_contig1_499346_499822_+) or (bin_084_contig3_154965_155726_-)
Subsystem: di-trans,poly-cis-undecaprenyl phosphate biosynthesis

1. ATP:N-ribosylnicotinamide 5'-phosphotransferase
   1-(β-D ribofuranosyl)nicotinamide + ATP → H+ + β-nicotinamide D-ribonucleotide + ADP  (cytosol)
   Genes: (bin_084_contig2_267302_267565_+) or (bin_084_contig2_266308_267051_+)
2. ATP:nicotinamide-nucleotide adenylyltransferase
   H+ + β-nicotinamide D-ribonucleotide + ATP → NAD+ + diphosphate  (cytosol)
   Genes: (bin_084_contig2_267302_267565_+) or (bin_084_contig2_266308_267051_+) or (bin_084_contig1_622941_623582_+)
Subsystem: NAD salvage pathway IV (from nicotinamide riboside)

1. 1D-myo-inositol-3-phosphate lyase (isomerizing)
   D-glucopyranose 6-phosphate → 1D-myo-inositol 3-monophosphate  (cytosol)
2. 1D-myo-Inositol 3-phosphate phosphahydrolase
   1D-myo-inositol 3-monophosphate + H2O → myo-inositol + phosphate  (cytosol)
   Genes: bin_084_contig3_534340_535143_+
Subsystem: myo-inositol biosynthesis

1. alpha,alpha-trehalase
   α,α-trehalose + H2O → β-D-glucopyranose + α-D-glucopyranose  (cytosol)
   Genes: (bin_084_contig1_1046536_1046913_+) or (bin_084_contig1_1047865_1048122_+) or (bin_084_contig1_1047048_1047821_+)
2. ATP:D-glucose 6-phosphotransferase
   D-glucopyranose + ATP → D-glucopyranose 6-phosphate + ADP + H+  (cytosol)
   Genes: (bin_084_contig3_393300_393752_-) or (bin_084_contig1_62614_63051_-) or (bin_084_contig1_606212_606451_+) or (bin_084_contig1_606454_607431_+) or (bin_084_contig1_62183_62548_-) or (bin_084_contig3_393749_394261_-)
Subsystem: trehalose degradation II (cytosolic)

1. alpha,alpha-trehalase
   α,α-trehalose + H2O → β-D-glucopyranose + α-D-glucopyranose  (cytosol)
   Genes: (bin_084_contig1_1046536_1046913_+) or (bin_084_contig1_1047865_1048122_+) or (bin_084_contig1_1047048_1047821_+)
2. alpha-D-Glucose 1-epimerase
   α-D-glucopyranose ⇌ β-D-glucopyranose  (cytosol)
   Genes: (bin_084_contig1_551601_552341_+) or (bin_084_contig1_552362_552628_+)
Subsystem: trehalose degradation VI (periplasmic)

1. NADH dehydrogenase (ubiquinone)
   a ubiquinone + NADH + H+ → a ubiquinol + NAD+  (cytosol)
   Genes: (bin_084_contig1_262575_263087_-) or (bin_084_contig1_261786_261947_-) or (bin_084_contig1_261959_262369_-)
2. cytochrome bo3 ubiquinol oxidase
   dioxygen [cytosol] + 5 H+ [cytosol] + 2 a ubiquinol [cytosol] → 2 H2O [cytosol] + 2 a ubiquinone [cytosol] + 5 H+ [extracellular]
   Genes: (bin_084_contig1_718909_719835_+) or (bin_084_contig1_721534_721818_+) or (bin_084_contig1_720165_720890_+) or (bin_084_contig1_721818_722060_+) or (bin_084_contig1_720893_721498_+) or (bin_084_contig1_722084_722431_+) or (bin_084_contig1_719839_720162_+)
Subsystem: NADH to cytochrome bo oxidase electron transfer II

1. NADH dehydrogenase (ubiquinone)
   a ubiquinone + NADH + H+ → a ubiquinol + NAD+  (cytosol)
   Genes: (bin_084_contig1_262575_263087_-) or (bin_084_contig1_261786_261947_-) or (bin_084_contig1_261959_262369_-)
2. cytochrome oxidase bd
   2 a ubiquinol [cytosol] + dioxygen [cytosol] + 4 H+ [cytosol] → 2 a ubiquinone [cytosol] + 4 H+ [extracellular] + 2 H2O [cytosol]
   Genes: (bin_084_contig3_379027_380073_-) or (bin_084_contig1_567704_568576_-) or (bin_084_contig1_568561_568773_-) or (bin_084_contig1_566054_566707_-) or (bin_084_contig1_567207_567686_-) or (bin_084_contig1_566698_567192_-) or (bin_084_contig3_380090_381406_-)
Subsystem: NADH to cytochrome bd oxidase electron transfer II

1. guanosine hydrolase
   guanosine + H2O → D-ribofuranose + guanine  (cytosol)
   Genes: (bin_084_contig2_406239_406985_-) or (bin_084_contig2_257689_258693_+)
2. GMP:pyrophosphate phosphoribosyltransferase
   guanine + 5-phospho-α-D-ribose 1-diphosphate → GMP + diphosphate  (cytosol)
   Genes: bin_084_contig2_387989_388588_+
Subsystem: guanine and guanosine salvage II

1. Methylthioadenosine methylthioribohydrolase
   S-methyl-5'-thioadenosine + H2O → 5-(methylsulfanyl)-D-ribose + adenine  (cytosol)
   Genes: bin_084_contig2_406239_406985_-
Subsystem: S-methyl-5'-thioadenosine degradation IV

1. IscS
   L-cysteine + an unsulfurated → L-alanine + a sulfurated  (cytosol)
   Genes: bin_084_contig3_531527_532741_-
Subsystem: L-alanine biosynthesis III

1. RXN-21561
   cytidylyl molybdenum cofactor (trioxo) + a cytidylyl molybdenum cofactor chaperone → a [cytidylyl molybdenum cofactor chaperone]-cytidylyl molybdenum cofactor  (cytosol)
2. RXN-21560
   L-cysteine + a [cytidylyl molybdenum cofactor chaperone]-cytidylyl molybdenum cofactor + a reduced two electron carrier → L-alanine + a [cytidylyl molybdenum cofactor chaperone]-cytidylyl molybdenum cofactor (sulfo-dioxo) + H2O + an oxidized electron carrier  (cytosol)
   Genes: bin_084_contig3_531527_532741_-
Subsystem: cytidylyl molybdenum cofactor sulfurylation

1. L-aspartate:L-glutamine amido-ligase (AMP-forming)
   ATP + L-aspartate + L-glutamine + H2O → AMP + diphosphate + L-asparagine + L-glutamate + H+  (cytosol)
   Genes: (bin_084_contig1_609852_610232_+) or (bin_084_contig1_608569_609966_+)
Subsystem: L-asparagine biosynthesis I

1. L-Arginine amidinohydrolase
   H2O + L-arginine → urea + L-ornithine  (cytosol)
2. L-Ornithine carboxy-lyase
   H+ + L-ornithine → CO2 + putrescine  (cytosol)
   Genes: (bin_084_contig1_1038667_1038960_-) or (bin_084_contig1_1040489_1040815_-) or (bin_084_contig1_1038879_1040474_-)
Subsystem: putrescine biosynthesis III

1. thiamin phosphate synthase
   2-[(2R,5Z)-2-carboxy-4-methylthiazol-5(2H)-ylidene]ethyl phosphate + 4-amino-2-methyl-5-(diphosphooxymethyl)pyrimidine + 2 H+ → thiamine phosphate + CO2 + diphosphate  (cytosol)
2. ATP:thiamin-phosphate phosphotransferase
   thiamine phosphate + ATP → thiamine diphosphate + ADP  (cytosol)
   Genes: bin_084_contig1_732652_733482_-
Subsystem: thiamine diphosphate biosynthesis I (E. coli)

1. L-Glutamine amidohydrolase
   L-glutamine + H2O → L-glutamate + ammonia + H+  (cytosol)
Subsystem: L-glutamine degradation I

1. 2-methyl-4-amino-5-hydroxymethylpyrimidine-diphosphate:2-(2-carboxy-4-methylthiazol-5-yl)ethyl phosphate 2-methyl-4-aminopyrimidine-5-methenyltransferase
   2-(2-carboxy-4-methylthiazol-5-yl)ethyl phosphate + 4-amino-2-methyl-5-(diphosphooxymethyl)pyrimidine + 2 H+ → thiamine phosphate + CO2 + diphosphate  (cytosol)
2. ATP:thiamin-phosphate phosphotransferase
   thiamine phosphate + ATP → thiamine diphosphate + ADP  (cytosol)
   Genes: bin_084_contig1_732652_733482_-
Subsystem: thiamine diphosphate biosynthesis II (Bacillus)

1. 3-phosphatidyl-1'-glycerol-3'-phosphate synthase
   a CDP-diacylglycerol + sn-glycerol 3-phosphate → CMP + a phosphatidylglycerophosphate + H+  (cytosol)
   Genes: bin_084_contig1_385495_386043_-
2. PGP phosphatase
   a phosphatidylglycerophosphate + H2O → a phosphatidylglycerol + phosphate  (cytosol)
   Genes: (bin_084_contig1_732156_732665_-) or (bin_084_contig3_550995_551330_-) or (bin_084_contig3_154965_155726_-)
Subsystem: phosphatidylglycerol biosynthesis I (plastidic)

1. 3-phosphatidyl-1'-glycerol-3'-phosphate synthase
   a CDP-diacylglycerol + sn-glycerol 3-phosphate → CMP + a phosphatidylglycerophosphate + H+  (cytosol)
   Genes: bin_084_contig1_385495_386043_-
2. PGP phosphatase
   a phosphatidylglycerophosphate + H2O → a phosphatidylglycerol + phosphate  (cytosol)
   Genes: (bin_084_contig1_732156_732665_-) or (bin_084_contig3_550995_551330_-) or (bin_084_contig3_154965_155726_-)
Subsystem: phosphatidylglycerol biosynthesis II (non-plastidic)

1. N-Acetyl-D-glucosamine-6-phosphate amidohydrolase
   N-acetyl-D-glucosamine 6-phosphate + H2O → D-glucosamine 6-phosphate + acetate  (cytosol)
   Genes: (bin_084_contig1_605866_606204_+) or (bin_084_contig1_604964_605860_+)
2. 2-amino-2-deoxy-D-glucose-6-phosphate aminohydrolase (ketol isomerizing)
   α-D-glucosamine 6-phosphate + H2O ⇌ β-D-fructofuranose 6-phosphate + ammonium  (cytosol)
   Genes: bin_084_contig1_604198_604998_+
Subsystem: N-acetylglucosamine degradation I

1. L-Glutamate:L-cysteine gamma-ligase (ADP-forming)
   L-glutamate + L-cysteine + ATP → γ-L-glutamyl-L-cysteine + ADP + phosphate + H+  (cytosol)
   Genes: bin_084_contig1_786686_788248_-
2. gamma-L-Glutamyl-L-cysteine:glycine ligase (ADP-forming)
   glycine + γ-L-glutamyl-L-cysteine + ATP → glutathione + ADP + phosphate + H+  (cytosol)
   Genes: bin_084_contig1_1027543_1028421_+
Subsystem: glutathione biosynthesis

1. guanosine:orthophosphate ribosyltransferase
   guanosine + phosphate ⇌ guanine + α-D-ribose-1-phosphate  (cytosol)
   Genes: bin_084_contig1_764773_765057_-
2. GMP:pyrophosphate phosphoribosyltransferase
   guanine + 5-phospho-α-D-ribose 1-diphosphate → GMP + diphosphate  (cytosol)
   Genes: bin_084_contig2_387989_388588_+
Subsystem: guanine and guanosine salvage

1. alpha-D-Glucose 1-phosphate 1,6-phosphomutase
   α-D-glucopyranose 1-phosphate ⇌ D-glucopyranose 6-phosphate  (cytosol)
   Genes: (bin_084_contig1_588045_588881_-) or (bin_084_contig1_588977_589684_-)
2. UTP:alpha-D-glucose-1-phosphate uridylyltransferase
   α-D-glucopyranose 1-phosphate + UTP + H+ ⇌ UDP-α-D-glucose + diphosphate  (cytosol)
   Genes: (bin_084_contig3_193464_193820_-) or (bin_084_contig3_192922_193425_-)
Subsystem: UDP-alpha-D-glucose biosynthesis I

1. ATP synthase (four protons for one ATP)
   ATP [cytosol] + H2O [cytosol] + 3 H+ [cytosol] ⇌ ADP [cytosol] + phosphate [cytosol] + 4 H+ [extracellular]
   Genes: bin_084_contig2_40602_41924_+
Subsystem: ATP biosynthesis

1. S-Adenosyl-L-methionine carboxy-lyase
   S-adenosyl-L-methionine + H+ → CO2 + S-adenosyl 3-(methylsulfanyl)propylamine  (cytosol)
   Genes: bin_084_contig2_383898_384701_-
2. S-Adenosylmethioninamine:putrescine 3-aminopropyltransferase
   putrescine + S-adenosyl 3-(methylsulfanyl)propylamine → H+ + spermidine + S-methyl-5'-thioadenosine  (cytosol)
   Genes: bin_084_contig2_384734_385672_-
Subsystem: spermidine biosynthesis I

1. thiosulfate:cyanide sulfurtranserase
   thiosulfate + hydrogen cyanide → 2 H+ + sulfite + thiocyanate  (cytosol)
   Genes: bin_084_contig3_494527_495369_+
Subsystem: thiosulfate disproportionation IV (rhodanese)